Folate biosynthesis in Firmicutes bacterium CAG:95
Subsystem of 1262988.0 (lanl/friendlyNets), a genome-scale metabolic model of Firmicutes bacterium CAG:95. It holds 10 reactions and 6 genes.
The model file names no subsystems; reactions are grouped by the subsystem or pathway that their identifiers have in BiGG, VMH, KEGG or MetaCyc, so a group may be only a fragment of its pathway.

- 6-hydroxymethyl dihydropterin + ATP -> AMP + H+ + 2-Amino-4-hydroxy-6-hydroxymethyl-7-8-dihydropteridinediphosphate in the cytosol. ATP:2-amino-4-hydroxy-6-hydroxymethyl-7,8-dihydropteridine 6'-pyrophosphotransferase (EC 2.7.6.3), encoded by CDF06004.1.
- ABEE + 2-Amino-4-hydroxy-6-hydroxymethyl-7-8-dihydropteridinediphosphate -> PPi + H+ + Dihydropteroate in the cytosol. 2-amino-4-hydroxy-6-hydroxymethyl-7,8-dihydropteridine-diphosphate:4-aminobenzoate 2-amino-4-hydroxydihydropteridine-6-methenyltransferase (EC 2.5.1.15), encoded by CDF06000.1 or CDF06004.1.
- ABEE + 6-hydroxymethyl dihydropterin <-> H2O + Dihydropteroate in the cytosol. 2-amino-4-hydroxy-6-hydroxymethyl-7,8-dihydropteridine:4-aminobenzoate 2-amino-4-hydroxydihydropteridine-6-methenyltransferase (EC 2.5.1.15), encoded by CDF06000.1 or CDF06004.1.
- ATP + L-Glutamate + Dihydropteroate -> ADP + Phosphate + H+ + Dihydrofolate in the cytosol. 7,8-dihydropteroate:L-glutamate ligase (ADP-forming) (EC 6.3.2.12, 6.3.2.17), encoded by (CDF05998.1 or CDF08044.1) and (CDF05998.1 or CDF08044.1).
- L-Glutamine + Chorismate <-> ADC + L-Glutamate in the cytosol. chorismate:L-glutamine aminotransferase (EC 2.6.1.85), encoded by CDF06347.1.
- ATP + L-Glutamate + Tetrahydrofolate -> THF-L-glutamate + ADP + Phosphate + H+ in the cytosol. Tetrahydrofolate:L-glutamate gamma-ligase (ADP-forming) (EC 6.3.2.17), encoded by CDF05998.1 or CDF08044.1.
- H2O + GTP -> Formamidopyrimidine nucleoside triphosphate in the cytosol. GTP 8,9-hydrolase (EC 3.5.4.16), encoded by CDF06907.1.
- Formamidopyrimidine nucleoside triphosphate + H2O <-> Formate + 2,5-Diaminopyrimidine nucleoside triphosphate + H+ in the cytosol. formamidopyrimidine nucleoside triphosphate amidohydrolase (EC 3.5.4.16), encoded by CDF06907.1.
- 2,5-Diaminopyrimidine nucleoside triphosphate <-> 2,5-Diamino-6-(5'-triphosphoryl-3',4'-trihydroxy-2'-oxopentyl)- amino-4-oxopyrimidine in the cytosol. 2,5-Diaminopyrimidine nucleoside triphosphate mutase (EC 3.5.4.16), encoded by CDF06907.1.
- 2,5-Diamino-6-(5'-triphosphoryl-3',4'-trihydroxy-2'-oxopentyl)- amino-4-oxopyrimidine -> 7,8-Dihydroneopterin 3'-triphosphate + H2O in the cytosol. 2-Amino-4-hydroxy-6-(erythro-1,2,3-trihydroxypropyl) dihydropteridine triphosphate hydrolase (EC 3.5.4.16), encoded by CDF06907.1.